Phospholipid Biosynthesis CL(14:1(11Z)/15:1(9Z)/15:1(11Z)/16:0) (PW759125)

Organism: Escherichia coli
Category: Metabolic

Description:
Phospholipids are membrane components in E. coli. The major phospholipids of E. coli are phosphatidylethanolamine, phosphatidylglycerol and cardiolipin. All phospholipids contain sn-glycerol-3-phosphate esterified with fatty acids at the sn-1 and sn-2 positions. The reaction starts from a glycerone phosphate (dihydroxyacetone phosphate) produced in glycolysis. The glycerone phosphate is transformed to a sn-glycerol 3-phosphate (glycerol 3 phosphate) by NADPH driven glycerol-3-phosphate dehydrogenase. Sn-glycerol 3-phosphate is transformed to a 1-acyl-sn-glycerol 3-phosphate(1-oleyl-2-lyso-phosphatidate , 1-palmitoylglycerol 3-phosphate , 1-stearoyl-sn-glycerol 3-phosphate). This can be achieve by a sn-glycerol-3-phosphate 1-0-acyltransferase that interacts either with a long-chain acyl-CoA or with an acyl-[acp]. The 1-acyl-sn-glycerol 3-phosphate is transformed into a 1,2-diacyl-sn-glycerol 3-phosphate through a 1-acylglycerol-3-phosphate O-acyltransferase. This compound is then converted into a CPD-diacylglycerol through a CTP (phosphatidate cytididyltransferase. CPD-diacylglycerol can be transformed either to a L-1-phosphatidylserine or a L-1-phosphatidylglycerol-phosphate through a phosphatidylserine synthase or a phosphatidylglycerophosphate synthase respectively. The L-1-phosphatidylserine transforms into L-1-phosphatidylethanolamine through a phosphatidylserine decarboxylase, o the other hand L-1-phosphatidylglycerol-phosphate gets transformed into a L-1-phosphatidyl-glycerol through a phosphatidylglycerophosphatase. These 2 products combines produce a cardiolipin and a ethanolamine. The L-1 phosphatidyl-glycerol can also interact with cardiolipin synthase resulting in a glycerol and a cardiolipin.

References:
PMID 26443744